One subsystem of AGORA2 Enterococcus faecalis OG1RF ATCC 47077, a genome-scale metabolic model of Enterococcus faecalis OG1RF ATCC 47077, version 2.01: 3 reactions and 3 genes.

1. 2-Oxobutanoate formate lyase, EC 2.3.1.54
   2-Oxobutanoate + CoA => Formate + Propanoyl-CoA  (cytosol)
   Genes: 474186.10.peg.1305

2. Phosphate acetyltransferase, EC 2.3.1.8
   phosphate + Propanoyl-CoA => CoA + Propanoyl phosphate  (cytosol)
   Genes: 474186.10.peg.665

3. Propionate kinase, EC 2.7.2.1
   ADP + Propanoyl phosphate <=> ATP + Propionate  (cytosol)
   Genes: 474186.10.peg.1614

Genes: 474186.10.peg.1305, 474186.10.peg.1614, 474186.10.peg.665

Subsystem: Propanoate metabolism